Glycerophospholipid metabolism in Bacteroides nov ERR2221137
Subsystem of AGORA2 Bacteroides nov ERR2221137, a genome-scale metabolic model of Bacteroides nov ERR2221137, version 2.01. It holds 116 reactions and 21 genes.

reaction | equation | compartment | EC | gene rule | PMID
AGPAT120: 1-tetradecanoyl-sn-glycerol 3-phosphate O-acyltransferase (n-C12:0) | 1-acyl-sn-glycerol 3-phosphate(2-) + Dodecanoyl-ACP (n-C12:0ACP) -> acyl carrier protein + 1,2-didodecanoyl-sn-glycerol 3-phosphate | cytosol | 2.3.1.51 | ERR2221137.contigs.RAST.CDS.3235 | -
2MBCOATA: 2-methylbutanoyl-CoA[acyl-carrier-protein] transferase | 2-methylbutanoyl-CoA(4-) + acyl carrier protein <-> 2-methylbutanoyl-ACP,2-methylbutyryl-ACP + Coenzyme A | cytosol | 2.3.1.180 | ERR2221137.contigs.RAST.CDS.1829 | -
AIHPDCOATA: 14-methyl-hexa-decanoyl-ACP[acyl-carrier-protein] transferase | 14-methyl-hexa-decanoyl-ACP + Coenzyme A <-> acyl carrier protein + fa12coa,Anteiso-C17:0 CoA Anteisoheptadecanoyl-CoA | cytosol | 2.3.1.180 | ERR2221137.contigs.RAST.CDS.1829 | -
AIPDCOATA: 12-methyl-tetra-decanoyl-ACP[acyl-carrier-protein] transferase | 12-methyl-tetra-decanoyl-ACP + Coenzyme A <-> acyl carrier protein + fa4coa,Anteiso-C15:0 CoA Anteisopentadecanoyl-CoA | cytosol | 2.3.1.180 | ERR2221137.contigs.RAST.CDS.1829 | -
IBCOATA: 2-methylpropionyl-CoA[acyl-carrier-protein] transferase | acyl carrier protein + isobutyryl-CoA(4-) <-> 2-methylpropionyl-ACP,isobutyryl-ACP + Coenzyme A | cytosol | 2.3.1.180 | ERR2221137.contigs.RAST.CDS.1829 | -
IHDCOATA: 14-methyl-pentadecanoyl-ACP[acyl-carrier-protein] transferase | 14-methyl-pentadecanoyl-ACP + Coenzyme A <-> acyl carrier protein + fa6coa,Iso-C16:0 CoA Isohexadecanoyl-CoA | cytosol | 2.3.1.180 | ERR2221137.contigs.RAST.CDS.1829 | -
IHPDCOATA: 15-methyl-hexa-decanoyl-ACP[acyl-carrier-protein] transferase | 15-methyl-hexa-decanoyl-ACP + Coenzyme A <-> acyl carrier protein + fa11coa, Iso-C17:0 CoA Isoheptadecanoyl-CoA | cytosol | 2.3.1.180 | ERR2221137.contigs.RAST.CDS.1829 | -
IPDCOATA: 13-methyl-tetra-decanoyl-ACP[acyl-carrier-protein] transferase | 13-methyl-tetra-decanoyl-ACP + Coenzyme A <-> acyl carrier protein + fa3coa,Iso-C15:0 CoA Isopentadecanoyl-CoA | cytosol | 2.3.1.180 | ERR2221137.contigs.RAST.CDS.1829 | -
ITDCOATA: 12-methyl-tridecanoyl-ACP[acyl-carrier-protein] transferase | 12-methyl-tridecanoyl-ACP + Coenzyme A <-> acyl carrier protein + fa1coa,Iso-C14:0 CoA Isotetradecanoyl-CoA | cytosol | 2.3.1.180 | ERR2221137.contigs.RAST.CDS.1829 | -
IVCOATA: 3-methylbutanoyl-CoA[acyl-carrier-protein] transferase | acyl carrier protein + Isovaleryl-CoA <-> 3-methylbutanoyl-ACP,isovaleryl-ACP + Coenzyme A | cytosol | 2.3.1.180 | ERR2221137.contigs.RAST.CDS.1829 | -
PMTCOATA: hexadecanoyl-ACP[acyl-carrier-protein] transferase | Coenzyme A + Palmitoyl-ACP (n-C16:0ACP) <-> acyl carrier protein + Palmitoyl-CoA (n-C16:0CoA) | cytosol | 2.3.1.180 | ERR2221137.contigs.RAST.CDS.1829 | -
STCOATA: stearyl-ACP[acyl-carrier-protein] transferase | Coenzyme A + Octadecanoyl-ACP (n-C18:0ACP) <-> acyl carrier protein + Stearoyl-CoA (n-C18:0CoA) | cytosol | 2.3.1.180 | ERR2221137.contigs.RAST.CDS.1829 | -
TDCOATA: tetradecanoyl-ACP[acyl-carrier-protein] transferase | Coenzyme A + Myristoyl-ACP (n-C14:0ACP) <-> acyl carrier protein + Tetradecanoyl-CoA (n-C14:0CoA) | cytosol | 2.3.1.180 | ERR2221137.contigs.RAST.CDS.1829 | -
ACOAAGPAT140: myristoyl-1-acylglycerol-3-phosphate O-acyltransferase | 1-tetradecanoyl-sn-glycerol 3-phosphate + Tetradecanoyl-CoA (n-C14:0CoA) -> Coenzyme A + 1,2-ditetradecanoyl-sn-glycerol 3-phosphate | cytosol | 2.3.1.51 | ERR2221137.contigs.RAST.CDS.3235 | -
DASYN140: CDP-diacylglycerol synthetase (n-C14:0) | CTP + proton + 1,2-ditetradecanoyl-sn-glycerol 3-phosphate -> CDP-1,2-ditetradecanoylglycerol + Diphosphate | cytosol | 2.7.7.41 | ERR2221137.contigs.RAST.CDS.1067 | -
PGSA140: Phosphatidylglycerol synthase (n-C14:0) | CDP-1,2-ditetradecanoylglycerol + Glycerol 3-phosphate -> CMP + proton + Phosphatidylglycerophosphate (ditetradecanoyl, n-C14:0) | cytosol | 2.7.8.5 | ERR2221137.contigs.RAST.CDS.2681 | -
PGPP140: phosphatidylglycerol phosphate phosphatase (n-C14:0) | Water + Phosphatidylglycerophosphate (ditetradecanoyl, n-C14:0) -> Phosphatidylglycerol (ditetradecanoyl, n-C14:0) + hydrogenphosphate | cytosol | 3.1.3.27 | ERR2221137.contigs.RAST.CDS.2679 | -
CLPNS140: myristoyl-cardiolipin synthase | 2 Phosphatidylglycerol (ditetradecanoyl, n-C14:0) <-> cardiolipin (tetratetradecanoyl, n-C14:0) + Glycerol | cytosol | 2.7.8.- | ERR2221137.contigs.RAST.CDS.1164 or ERR2221137.contigs.RAST.CDS.3871 | -
CLPNS160: palmitoyl-cardiolipin synthase | 2 Phosphatidylglycerol (dihexadecanoyl, n-C16:0) <-> cardiolipin (tetrahexadecanoyl, n-C16:0) + Glycerol | cytosol | 2.7.8.- | ERR2221137.contigs.RAST.CDS.1164 or ERR2221137.contigs.RAST.CDS.3871 | -
CLPNS180: stearoyl-cardiolipin synthase | 2 Phosphatidylglycerol (dioctadecanoyl, n-C18:0) <-> cardiolipin (tetraoctadecanoyl, n-C18:0) + Glycerol | cytosol | 2.7.8.- | ERR2221137.contigs.RAST.CDS.1164 or ERR2221137.contigs.RAST.CDS.3871 | -
CLPNSAI15: anteisopentadecanoyl-cardiolipin synthase | 2 Phosphatidylglycerol (12-methyl-tetradecanoyl, anteiso-C15) <-> cardiolipin (12-methyl-tetradecanoyl, anteiso-C15) + Glycerol | cytosol | 2.7.8.- | ERR2221137.contigs.RAST.CDS.1164 or ERR2221137.contigs.RAST.CDS.3871 | -
CLPNSAI17: anteisoheptadecanoyl-cardiolipin synthase | 2 Phosphatidylglycerol (14-methyl-hexadecanoyl, anteiso-C17) <-> cardiolipin (14-methyl-hexadecanoyl, anteiso-C17) + Glycerol | cytosol | 2.7.8.- | ERR2221137.contigs.RAST.CDS.3871 or ERR2221137.contigs.RAST.CDS.1164 | -
CLPNSI14: isotetradecanoyl-cardiolipin synthase | 2 Phosphatidylglycerol (12-methyltridecanoyl, iso-C14) <-> cardiolipin (12-methyl-tridecanoyl, iso-C14) + Glycerol | cytosol | 2.7.8.- | ERR2221137.contigs.RAST.CDS.1164 or ERR2221137.contigs.RAST.CDS.3871 | -
CLPNSI15: isopentadecanoyl-cardiolipin synthase | 2 Phosphatidylglycerol (13-methyltetradecanoyl, iso-C15) <-> cardiolipin (13-methyl-tetradecanoyl, iso-C15) + Glycerol | cytosol | 2.7.8.- | ERR2221137.contigs.RAST.CDS.1164 or ERR2221137.contigs.RAST.CDS.3871 | -
CLPNSI16: isohexadecanoyl-cardiolipin synthase | 2 Phosphatidylglycerol (14-methylpentadecanoyl, iso-C16) <-> cardiolipin (14-methyl-pentadecanoyl, iso-C16) + Glycerol | cytosol | 2.7.8.- | ERR2221137.contigs.RAST.CDS.1164 or ERR2221137.contigs.RAST.CDS.3871 | -
CLPNSI17: isoheptadecanoyl-cardiolipin synthase | 2 Phosphatidylglycerol (15-methyl-hexadecanoyl, iso-C17) <-> cardiolipin (15-methyl-hexadecanoyl, iso-C17) + Glycerol | cytosol | 2.7.8.- | ERR2221137.contigs.RAST.CDS.3871 or ERR2221137.contigs.RAST.CDS.1164 | -
GLYK: Glycerol Kinase | ATP + Glycerol -> ADP + Glycerol 3-phosphate + proton | cytosol | 2.7.1.30 | - | -
G3PAT180: glycerol-3-phosphate acyltransferase (C18:0) | Glycerol 3-phosphate + Octadecanoyl-ACP (n-C18:0ACP) -> 1-octadecanoyl-sn-glycerol 3-phosphate + acyl carrier protein | cytosol | 2.3.1.15 | - | -
ACOAAGPAT180: stearoyl-1-acylglycerol-3-phosphate O-acyltransferase | 1-octadecanoyl-sn-glycerol 3-phosphate + Stearoyl-CoA (n-C18:0CoA) -> Coenzyme A + 1,2-dioctadecanoyl-sn-glycerol 3-phosphate | cytosol | 2.3.1.51 | ERR2221137.contigs.RAST.CDS.3235 | -
DASYN180: CDP-diacylglycerol synthetase (n-C18:0) | CTP + proton + 1,2-dioctadecanoyl-sn-glycerol 3-phosphate -> CDP-1,2-dioctadecanoylglycerol + Diphosphate | cytosol | 2.7.7.41 | ERR2221137.contigs.RAST.CDS.1067 | -
PGSA180: Phosphatidylglycerol synthase (n-C18:0) | CDP-1,2-dioctadecanoylglycerol + Glycerol 3-phosphate -> CMP + proton + Phosphatidylglycerophosphate (dioctadecanoyl, n-C18:0) | cytosol | 2.7.8.5 | ERR2221137.contigs.RAST.CDS.2681 | -
PGPP180: phosphatidylglycerol phosphate phosphatase (n-C18:0) | Water + Phosphatidylglycerophosphate (dioctadecanoyl, n-C18:0) -> Phosphatidylglycerol (dioctadecanoyl, n-C18:0) + hydrogenphosphate | cytosol | 3.1.3.27 | ERR2221137.contigs.RAST.CDS.2679 | -
PSSA180: Phosphatidylserine syntase (n-C18:0) | CDP-1,2-dioctadecanoylglycerol + L-serine -> CMP + proton + phosphatidylserine (dioctadecanoyl, n-C18:0) | cytosol | 2.7.8.8 | ERR2221137.contigs.RAST.CDS.3952 | -
PSD180: Phosphatidylserine decarboxylase (n-C18:0) | proton + phosphatidylserine (dioctadecanoyl, n-C18:0) -> Carbon dioxide + phosphatidylethanolamine (dioctadecanoyl, n-C18:0) | cytosol | 4.1.1.65 | ERR2221137.contigs.RAST.CDS.3951 | -
AGPAT180: 1-octadecanoyl-sn-glycerol 3-phosphate O-acyltransferase (n-C18:0) | 1-octadecanoyl-sn-glycerol 3-phosphate + Octadecanoyl-ACP (n-C18:0ACP) -> acyl carrier protein + 1,2-dioctadecanoyl-sn-glycerol 3-phosphate | cytosol | 2.3.1.51 | ERR2221137.contigs.RAST.CDS.3235 | -
G3PATAI17: anteisoheptadecanoyl-glycerol-3-phosphate O-acyltransferase | fa12coa,Anteiso-C17:0 CoA Anteisoheptadecanoyl-CoA + Glycerol 3-phosphate -> 1-anteisoheptadecanoyl-sn-glycerol 3-phosphate (14-methyl-hexadecanoyl, anteiso-C17) + Coenzyme A | cytosol | 2.3.1.15 | - | -
ACOAAGPATAI17: anteisoheptadecanoyl-1-acylglycerol-3-phosphate O-acyltransferase | 1-anteisoheptadecanoyl-sn-glycerol 3-phosphate (14-methyl-hexadecanoyl, anteiso-C17) + fa12coa,Anteiso-C17:0 CoA Anteisoheptadecanoyl-CoA -> Coenzyme A + 1,2-dianteisoheptadecanoyl-sn-glycerol 3-phosphate (14-methyl-hexadecanoyl, anteiso-C17) | cytosol | 2.3.1.51 | ERR2221137.contigs.RAST.CDS.3235 | -
DASYNAI17: anteisoheptadecanoyl-phosphatidate cytidylyltransferase | CTP + proton + 1,2-dianteisoheptadecanoyl-sn-glycerol 3-phosphate (14-methyl-hexadecanoyl, anteiso-C17) -> CDP-1,2-dianteisoheptadecanoylglycerol (14-methyl-hexadecanoyl, anteiso-C17) + Diphosphate | cytosol | 2.7.7.41 | ERR2221137.contigs.RAST.CDS.1067 | -
PGSAAI17: anteisoheptadecanoyl-CDPdiacylglycerolsn-glycerol-3-phosphate 3-phosphatidyltransferase | CDP-1,2-dianteisoheptadecanoylglycerol (14-methyl-hexadecanoyl, anteiso-C17) + Glycerol 3-phosphate -> CMP + proton + Phosphatidylglycerophosphate (14-methyl-hexadecanoyl, anteiso-C17) | cytosol | 2.7.8.5 | ERR2221137.contigs.RAST.CDS.2681 | -
PGPPAI17: anteisoheptadecanoyl-Phosphatidylglycerophosphate phosphohydrolase | Water + Phosphatidylglycerophosphate (14-methyl-hexadecanoyl, anteiso-C17) -> Phosphatidylglycerol (14-methyl-hexadecanoyl, anteiso-C17) + hydrogenphosphate | cytosol | 3.1.3.27 | ERR2221137.contigs.RAST.CDS.2679 | -
PSSAAI17: anteisoheptadecanoyl-CDPdiacylglycerol-serine O-phosphatidyltransferase | CDP-1,2-dianteisoheptadecanoylglycerol (14-methyl-hexadecanoyl, anteiso-C17) + L-serine -> CMP + proton + Phosphatidylserine (14-methyl-hexadecanoyl, anteiso-C17) | cytosol | 2.7.8.8 | ERR2221137.contigs.RAST.CDS.3952 | -
PSDAI17: anteisoheptadecanoyl-phosphatidylserine decarboxylase | proton + Phosphatidylserine (14-methyl-hexadecanoyl, anteiso-C17) -> Carbon dioxide + Phosphatidylethanolamine (14-methyl-hexadecanoyl, anteiso-C17) | cytosol | 4.1.1.65 | ERR2221137.contigs.RAST.CDS.3951 | -
G3PATI17: isoheptadecanoyl-glycerol-3-phosphate O-acyltransferase | Glycerol 3-phosphate + fa11coa, Iso-C17:0 CoA Isoheptadecanoyl-CoA -> 1-isoheptadecanoyl-sn-glycerol 3-phosphate (15-methyl-hexadecanoyl, iso-C17) + Coenzyme A | cytosol | 2.3.1.15 | - | -
ACOAAGPATI17: isoheptadecanoyl-1-acylglycerol-3-phosphate O-acyltransferase | 1-isoheptadecanoyl-sn-glycerol 3-phosphate (15-methyl-hexadecanoyl, iso-C17) + fa11coa, Iso-C17:0 CoA Isoheptadecanoyl-CoA -> Coenzyme A + 1,2-diisoheptadecanoyl-sn-glycerol 3-phosphate (15-methyl-hexadecanoyl, iso-C17) | cytosol | 2.3.1.51 | ERR2221137.contigs.RAST.CDS.3235 | -
DASYNI17: isoheptadecanoyl-phosphatidate cytidylyltransferase | CTP + proton + 1,2-diisoheptadecanoyl-sn-glycerol 3-phosphate (15-methyl-hexadecanoyl, iso-C17) -> CDP-1,2-diisoheptadecanoylglycerol (15-methyl-hexadecanoyl, iso-C17) + Diphosphate | cytosol | 2.7.7.41 | ERR2221137.contigs.RAST.CDS.1067 | -
PGSAI17: isoheptadecanoyl-CDPdiacylglycerolsn-glycerol-3-phosphate 3-phosphatidyltransferase | CDP-1,2-diisoheptadecanoylglycerol (15-methyl-hexadecanoyl, iso-C17) + Glycerol 3-phosphate -> CMP + proton + Phosphatidylglycerophosphate (15-methyl-hexadecanoyl, iso-C17) | cytosol | 2.7.8.5 | ERR2221137.contigs.RAST.CDS.2681 | -
PGPPI17: isoheptadecanoyl-Phosphatidylglycerophosphate phosphohydrolase | Water + Phosphatidylglycerophosphate (15-methyl-hexadecanoyl, iso-C17) -> Phosphatidylglycerol (15-methyl-hexadecanoyl, iso-C17) + hydrogenphosphate | cytosol | 3.1.3.27 | ERR2221137.contigs.RAST.CDS.2679 | -
PSSAI17: isoheptadecanoyl-CDPdiacylglycerol-serine O-phosphatidyltransferase | CDP-1,2-diisoheptadecanoylglycerol (15-methyl-hexadecanoyl, iso-C17) + L-serine -> CMP + proton + Phosphatidylserine (15-methyl-hexadecanoyl, iso-C17) | cytosol | 2.7.8.8 | ERR2221137.contigs.RAST.CDS.3952 | -
PSDI17: isoheptadecanoyl-phosphatidylserine decarboxylase | proton + Phosphatidylserine (15-methyl-hexadecanoyl, iso-C17) -> Carbon dioxide + Phosphatidylethanolamine (15-methyl-hexadecanoyl, iso-C17) | cytosol | 4.1.1.65 | ERR2221137.contigs.RAST.CDS.3951 | -
G3PD1: Glycerol-3-Phosphate Dehydrogenase (NAD) | Glycerol 3-phosphate + Nicotinamide adenine dinucleotide <-> Dihydroxyacetone phosphate + proton + Nicotinamide adenine dinucleotide - reduced | cytosol | 1.1.1.94 | ERR2221137.contigs.RAST.CDS.2515 | -
ALKP: Alkaline Phosphatase | Dihydroxyacetone phosphate + Water -> glycerone + hydrogenphosphate | cytosol | 3.1.3.1 | ERR2221137.contigs.RAST.CDS.3669 or ERR2221137.contigs.RAST.CDS.3166 or ERR2221137.contigs.RAST.CDS.1617 | -
G3PD2: glycerol-3-phosphate dehydrogenase (NADP) | Glycerol 3-phosphate + Nicotinamide adenine dinucleotide phosphate -> Dihydroxyacetone phosphate + proton + Nicotinamide adenine dinucleotide phosphate - reduced | cytosol | 1.1.1.94 | ERR2221137.contigs.RAST.CDS.2515 | -
G3PD5: glycerol-3-phosphate dehydrogenase (ubiquinone-8) | Glycerol 3-phosphate + Ubiquinone-8 -> Dihydroxyacetone phosphate + Ubiquinol-8 | cytosol | 1.1.99.5 | ERR2221137.contigs.RAST.CDS.3967 and ERR2221137.contigs.RAST.CDS.3966 | -
G3PD6: glycerol-3-phosphate dehydrogenase (menaquinone-8) | Glycerol 3-phosphate + Menaquinone 8 -> Dihydroxyacetone phosphate + Menaquinol 8 | cytosol | 1.1.99.5 | ERR2221137.contigs.RAST.CDS.3966 and ERR2221137.contigs.RAST.CDS.3967 | -
G3PD7: glycerol-3-phosphate dehydrogenase (demethylmenaquinone-8) | 2-Demethylmenaquinone 8 + Glycerol 3-phosphate -> 2-Demethylmenaquinol 8 + Dihydroxyacetone phosphate | cytosol | 1.1.99.5 | ERR2221137.contigs.RAST.CDS.3966 and ERR2221137.contigs.RAST.CDS.3967 | -
G3PD8i: glycerol 3 phosphate dehydrogenase FAD irreversible | Flavin adenine dinucleotide oxidized + Glycerol 3-phosphate -> Dihydroxyacetone phosphate + Flavin adenine dinucleotide reduced | cytosol | - | ERR2221137.contigs.RAST.CDS.3966 or ERR2221137.contigs.RAST.CDS.3967 | -
PGSA120: Phosphatidylglycerol synthase (n-C12:0) | CDP-1,2-didodecanoylglycerol + Glycerol 3-phosphate -> CMP + proton + Phosphatidylglycerophosphate (didodecanoyl, n-C12:0) | cytosol | 2.7.8.5 | ERR2221137.contigs.RAST.CDS.2681 | -
PGPP120: phosphatidylglycerol phosphate phosphatase (n-C14:0) | Water + Phosphatidylglycerophosphate (didodecanoyl, n-C12:0) -> Phosphatidylglycerol (didodecanoyl, n-C12:0) + hydrogenphosphate | cytosol | 3.1.3.27 | ERR2221137.contigs.RAST.CDS.2679 | -
PGSA141: Phosphatidylglycerol synthase (n-C14:1) | CDP-1,2-ditetradec-7-enoylglycerol + Glycerol 3-phosphate -> CMP + proton + Phosphatidylglycerophosphate (ditetradec-7-enoyl, n-C14:1) | cytosol | 2.7.8.5 | ERR2221137.contigs.RAST.CDS.2681 | -
PGPP141: phosphatidylglycerol phosphate phosphatase (n-C14:1) | Water + Phosphatidylglycerophosphate (ditetradec-7-enoyl, n-C14:1) -> Phosphatidylglycerol (ditetradec-7-enoyl, n-C14:1) + hydrogenphosphate | cytosol | 3.1.3.27 | ERR2221137.contigs.RAST.CDS.2679 | -
PGSA160: Phosphatidylglycerol synthase (n-C16:0) | CDP-1,2-dihexadecanoylglycerol + Glycerol 3-phosphate -> CMP + proton + Phosphatidylglycerophosphate (dihexadecanoyl, n-C16:0) | cytosol | 2.7.8.5 | ERR2221137.contigs.RAST.CDS.2681 | -
PGPP160: phosphatidylglycerol phosphate phosphatase (n-C16:0) | Water + Phosphatidylglycerophosphate (dihexadecanoyl, n-C16:0) -> Phosphatidylglycerol (dihexadecanoyl, n-C16:0) + hydrogenphosphate | cytosol | 3.1.3.27 | ERR2221137.contigs.RAST.CDS.2679 | -
PGSA161: Phosphatidylglycerol synthase (n-C16:1) | CDP-1,2-dihexadec-9-enoylglycerol + Glycerol 3-phosphate -> CMP + proton + Phosphatidylglycerophosphate (dihexadec-9-enoyl, n-C16:1) | cytosol | 2.7.8.5 | ERR2221137.contigs.RAST.CDS.2681 | -
PGPP161: phosphatidylglycerol phosphate phosphatase (n-C16:1) | Water + Phosphatidylglycerophosphate (dihexadec-9-enoyl, n-C16:1) -> Phosphatidylglycerol (dihexadec-9-enoyl, n-C16:1) + hydrogenphosphate | cytosol | 3.1.3.27 | ERR2221137.contigs.RAST.CDS.2679 | -
PGSA181: Phosphatidylglycerol synthase (n-C18:1) | CDP-1,2-dioctadec-11-enoylglycerol + Glycerol 3-phosphate -> CMP + proton + Phosphatidylglycerophosphate (dioctadec-11-enoyl, n-C18:1) | cytosol | 2.7.8.5 | ERR2221137.contigs.RAST.CDS.2681 | -
PGPP181: phosphatidylglycerol phosphate phosphatase (n-C18:1) | Water + Phosphatidylglycerophosphate (dioctadec-11-enoyl, n-C18:1) -> Phosphatidylglycerol (dioctadec-11-enoyl, n-C18:1) + hydrogenphosphate | cytosol | 3.1.3.27 | ERR2221137.contigs.RAST.CDS.2679 | -
PGSAAI15: anteisopentadecanoyl-CDPdiacylglycerolsn-glycerol-3-phosphate 3-phosphatidyltransferase | CDP-1,2-dianteisopentadecanoylglycerol (12-methyl-tetradecanoyl, anteiso-C15) + Glycerol 3-phosphate -> CMP + proton + Phosphatidylglycerophosphate (12-methyl-tetradecanoyl, anteiso-C15) | cytosol | 2.7.8.5 | ERR2221137.contigs.RAST.CDS.2681 | -
PGPPAI15: anteisopentadecanoyl-Phosphatidylglycerophosphate phosphohydrolase | Water + Phosphatidylglycerophosphate (12-methyl-tetradecanoyl, anteiso-C15) -> Phosphatidylglycerol (12-methyl-tetradecanoyl, anteiso-C15) + hydrogenphosphate | cytosol | 3.1.3.27 | ERR2221137.contigs.RAST.CDS.2679 | -
PGSAI14: isotetradecanoyl-CDPdiacylglycerolsn-glycerol-3-phosphate 3-phosphatidyltransferase | CDP-1,2-diisotetradecanoylglycerol (12-methyl-tridecanoyl, iso-C14) + Glycerol 3-phosphate -> CMP + proton + Phosphatidylglycerophosphate (12-methyltridecanoyl, iso-C14) | cytosol | 2.7.8.5 | ERR2221137.contigs.RAST.CDS.2681 | -
PGPPI14: isotetradecanoyl-Phosphatidylglycerophosphate phosphohydrolase | Water + Phosphatidylglycerophosphate (12-methyltridecanoyl, iso-C14) -> Phosphatidylglycerol (12-methyltridecanoyl, iso-C14) + hydrogenphosphate | cytosol | 3.1.3.27 | ERR2221137.contigs.RAST.CDS.2679 | -
PGSAI15: isopentadecanoyl-CDPdiacylglycerolsn-glycerol-3-phosphate 3-phosphatidyltransferase | CDP-1,2-diisopentadecanoylglycerol (13-methyl-tetradecanoyl, iso-C15) + Glycerol 3-phosphate -> CMP + proton + Phosphatidylglycerophosphate (13-methyltetradecanoyl, iso-C15) | cytosol | 2.7.8.5 | ERR2221137.contigs.RAST.CDS.2681 | -
PGPPI15: isopentadecanoyl-Phosphatidylglycerophosphate phosphohydrolase | Water + Phosphatidylglycerophosphate (13-methyltetradecanoyl, iso-C15) -> Phosphatidylglycerol (13-methyltetradecanoyl, iso-C15) + hydrogenphosphate | cytosol | 3.1.3.27 | ERR2221137.contigs.RAST.CDS.2679 | -
PGSAI16: isohexadecanoyl-CDPdiacylglycerolsn-glycerol-3-phosphate 3-phosphatidyltransferase | CDP-1,2-diisohexadecanoylglycerol (14-methyl-pentadecanoyl, iso-C16) + Glycerol 3-phosphate -> CMP + proton + Phosphatidylglycerophosphate (14-methylpentadecanoyl, iso-C16) | cytosol | 2.7.8.5 | ERR2221137.contigs.RAST.CDS.2681 | -
PGPPI16: isohexadecanoyl-Phosphatidylglycerophosphate phosphohydrolase | Water + Phosphatidylglycerophosphate (14-methylpentadecanoyl, iso-C16) -> Phosphatidylglycerol (14-methylpentadecanoyl, iso-C16) + hydrogenphosphate | cytosol | 3.1.3.27 | ERR2221137.contigs.RAST.CDS.2679 | -
PSSA140: Phosphatidylserine syntase (n-C14:0) | CDP-1,2-ditetradecanoylglycerol + L-serine -> CMP + proton + phosphatidylserine (ditetradecanoyl, n-C14:0) | cytosol | 2.7.8.8 | ERR2221137.contigs.RAST.CDS.3952 | -
PSD140: Phosphatidylserine decarboxylase (n-C14:0) | proton + phosphatidylserine (ditetradecanoyl, n-C14:0) -> Carbon dioxide + phosphatidylethanolamine (ditetradecanoyl, n-C14:0) | cytosol | 4.1.1.65 | ERR2221137.contigs.RAST.CDS.3951 | -
ACOAAGPAT160: palmitoyl-1-acylglycerol-3-phosphate O-acyltransferase | 1-hexadecanoyl-sn-glycerol 3-phosphate + Palmitoyl-CoA (n-C16:0CoA) -> Coenzyme A + 1,2-dihexadecanoyl-sn-glycerol 3-phosphate | cytosol | 2.3.1.51 | ERR2221137.contigs.RAST.CDS.3235 | -
DASYN160: CDP-diacylglycerol synthetase (n-C16:0) | CTP + proton + 1,2-dihexadecanoyl-sn-glycerol 3-phosphate -> CDP-1,2-dihexadecanoylglycerol + Diphosphate | cytosol | 2.7.7.41 | ERR2221137.contigs.RAST.CDS.1067 | -
PSSA160: Phosphatidylserine syntase (n-C16:0) | CDP-1,2-dihexadecanoylglycerol + L-serine -> CMP + proton + phosphatidylserine (dihexadecanoyl, n-C16:0) | cytosol | 2.7.8.8 | ERR2221137.contigs.RAST.CDS.3952 | -
PSD160: Phosphatidylserine decarboxylase (n-C16:0) | proton + phosphatidylserine (dihexadecanoyl, n-C16:0) -> Carbon dioxide + phosphatidylethanolamine (dihexadecanoyl, n-C16:0) | cytosol | 4.1.1.65 | ERR2221137.contigs.RAST.CDS.3951 | -
ACOAAGPATI14: isotetradecanoyl-1-acylglycerol-3-phosphate O-acyltransferase | 1-isotetradecanoyl-sn-glycerol 3-phosphate (12-methyl-tridecanoyl, iso-C14) + fa1coa,Iso-C14:0 CoA Isotetradecanoyl-CoA -> Coenzyme A + proton + 1,2-diisotetradecanoyl-sn-glycerol 3-phosphate (12-methyl-tridecanoyl, iso-C14) | cytosol | 2.3.1.51 | ERR2221137.contigs.RAST.CDS.3235 | -
DASYNI14: isotetradecanoyl-phosphatidate cytidylyltransferase | CTP + proton + 1,2-diisotetradecanoyl-sn-glycerol 3-phosphate (12-methyl-tridecanoyl, iso-C14) -> CDP-1,2-diisotetradecanoylglycerol (12-methyl-tridecanoyl, iso-C14) + Diphosphate | cytosol | 2.7.7.41 | ERR2221137.contigs.RAST.CDS.1067 | -
PSSAI14: isotetradecanoyl-CDPdiacylglycerol-serine O-phosphatidyltransferase | CDP-1,2-diisotetradecanoylglycerol (12-methyl-tridecanoyl, iso-C14) + L-serine -> CMP + proton + Phosphatidylserine (12-methyl-tridecanoyl, iso-C14) | cytosol | 2.7.8.8 | ERR2221137.contigs.RAST.CDS.3952 | -
PSDI14: isotetradecanoyl-phosphatidylserine decarboxylase | proton + Phosphatidylserine (12-methyl-tridecanoyl, iso-C14) -> Carbon dioxide + Phosphatidylethanolamine (12-methyl-tridecanoyl, iso-C14) | cytosol | 4.1.1.65 | ERR2221137.contigs.RAST.CDS.3951 | -
ACOAAGPATI15: isopentadecanoyl-1-acylglycerol-3-phosphate O-acyltransferase | 1-isopentadecanoyl-sn-glycerol 3-phosphate (13-methyl-tetradecanoyl, iso-C15) + fa3coa,Iso-C15:0 CoA Isopentadecanoyl-CoA -> Coenzyme A + proton + 1,2-diisopentadecanoyl-sn-glycerol 3-phosphate (13-methyl-tetradecanoyl, iso-C15) | cytosol | 2.3.1.51 | ERR2221137.contigs.RAST.CDS.3235 | -
DASYNI15: isopentadecanoyl-phosphatidate cytidylyltransferase | CTP + proton + 1,2-diisopentadecanoyl-sn-glycerol 3-phosphate (13-methyl-tetradecanoyl, iso-C15) -> CDP-1,2-diisopentadecanoylglycerol (13-methyl-tetradecanoyl, iso-C15) + Diphosphate | cytosol | 2.7.7.41 | ERR2221137.contigs.RAST.CDS.1067 | -
PSSAI15: isopentadecanoyl-CDPdiacylglycerol-serine O-phosphatidyltransferase | CDP-1,2-diisopentadecanoylglycerol (13-methyl-tetradecanoyl, iso-C15) + L-serine -> CMP + proton + Phosphatidylserine (13-methyl-tetradecanoyl, iso-C15) | cytosol | 2.7.8.8 | ERR2221137.contigs.RAST.CDS.3952 | -
PSDI15: isopentadecanoyl-phosphatidylserine decarboxylase | proton + Phosphatidylserine (13-methyl-tetradecanoyl, iso-C15) -> Carbon dioxide + Phosphatidylethanolamine (13-methyl-tetradecanoyl, iso-C15) | cytosol | 4.1.1.65 | ERR2221137.contigs.RAST.CDS.3951 | -
ACOAAGPATI16: isohexadecanoyl-1-acylglycerol-3-phosphate O-acyltransferase | 1-isohexadecanoyl-sn-glycerol 3-phosphate (14-methyl-pentadecanoyl, iso-C16) + fa6coa,Iso-C16:0 CoA Isohexadecanoyl-CoA -> Coenzyme A + proton + 1,2-diisohexadecanoyl-sn-glycerol 3-phosphate (14-methyl-pentadecanoyl, iso-C16) | cytosol | 2.3.1.51 | ERR2221137.contigs.RAST.CDS.3235 | -
DASYNI16: isohexadecanoyl-phosphatidate cytidylyltransferase | CTP + proton + 1,2-diisohexadecanoyl-sn-glycerol 3-phosphate (14-methyl-pentadecanoyl, iso-C16) -> CDP-1,2-diisohexadecanoylglycerol (14-methyl-pentadecanoyl, iso-C16) + Diphosphate | cytosol | 2.7.7.41 | ERR2221137.contigs.RAST.CDS.1067 | -
PSSAI16: isohexadecanoyl-CDPdiacylglycerol-serine O-phosphatidyltransferase | CDP-1,2-diisohexadecanoylglycerol (14-methyl-pentadecanoyl, iso-C16) + L-serine -> CMP + proton + Phosphatidylserine (14-methyl-pentadecanoyl, iso-C16) | cytosol | 2.7.8.8 | ERR2221137.contigs.RAST.CDS.3952 | -
PSDI16: isohexadecanoyl-phosphatidylserine decarboxylase | proton + Phosphatidylserine (14-methyl-pentadecanoyl, iso-C16) -> Carbon dioxide + Phosphatidylethanolamine (14-methyl-pentadecanoyl, iso-C16) | cytosol | 4.1.1.65 | ERR2221137.contigs.RAST.CDS.3951 | -
ACOAAGPATAI15: anteisopentadecanoyl-1-acylglycerol-3-phosphate O-acyltransferase | 1-anteisopentadecanoyl-sn-glycerol 3-phosphate (12-methyl-tetradecanoyl, anteiso-C15) + fa4coa,Anteiso-C15:0 CoA Anteisopentadecanoyl-CoA -> Coenzyme A + proton + 1,2-dianteisopentadecanoyl-sn-glycerol 3-phosphate (12-methyl-tetradecanoyl, anteiso-C15) | cytosol | 2.3.1.51 | ERR2221137.contigs.RAST.CDS.3235 | -
DASYNAI15: anteisopentadecanoyl-phosphatidate cytidylyltransferase | CTP + proton + 1,2-dianteisopentadecanoyl-sn-glycerol 3-phosphate (12-methyl-tetradecanoyl, anteiso-C15) -> CDP-1,2-dianteisopentadecanoylglycerol (12-methyl-tetradecanoyl, anteiso-C15) + Diphosphate | cytosol | 2.7.7.41 | ERR2221137.contigs.RAST.CDS.1067 | -
PSSAAI15: anteisopentadecanoyl-CDPdiacylglycerol-serine O-phosphatidyltransferase | CDP-1,2-dianteisopentadecanoylglycerol (12-methyl-tetradecanoyl, anteiso-C15) + L-serine -> CMP + proton + Phosphatidylserine (12-methyl-tetradecanoyl, anteiso-C15) | cytosol | 2.7.8.8 | ERR2221137.contigs.RAST.CDS.3952 | -
PSDAI15: anteisopentadecanoyl-phosphatidylserine decarboxylase | proton + Phosphatidylserine (12-methyl-tetradecanoyl, anteiso-C15) -> Carbon dioxide + Phosphatidylethanolamine (12-methyl-tetradecanoyl, anteiso-C15) | cytosol | 4.1.1.65 | ERR2221137.contigs.RAST.CDS.3951 | -
DASYN120: CDP-diacylglycerol synthetase (n-C12:0) | CTP + proton + 1,2-didodecanoyl-sn-glycerol 3-phosphate -> CDP-1,2-didodecanoylglycerol + Diphosphate | cytosol | 2.7.7.41 | ERR2221137.contigs.RAST.CDS.1067 | -
PSSA120: Phosphatidylserine syntase (n-C12:0) | CDP-1,2-didodecanoylglycerol + L-serine -> CMP + proton + phosphatidylserine (didodecanoyl, n-C12:0) | cytosol | 2.7.8.8 | ERR2221137.contigs.RAST.CDS.3952 | -
PSD120: Phosphatidylserine decarboxylase (n-C12:0) | proton + phosphatidylserine (didodecanoyl, n-C12:0) -> Carbon dioxide + phosphatidylethanolamine (didodecanoyl, n-C12:0) | cytosol | 4.1.1.65 | ERR2221137.contigs.RAST.CDS.3951 | -
AGPAT140: 1-tetradecanoyl-sn-glycerol 3-phosphate O-acyltransferase (n-C14:0) | 1-tetradecanoyl-sn-glycerol 3-phosphate + Myristoyl-ACP (n-C14:0ACP) -> acyl carrier protein + 1,2-ditetradecanoyl-sn-glycerol 3-phosphate | cytosol | 2.3.1.51 | ERR2221137.contigs.RAST.CDS.3235 | -
AGPAT141: 1-tetradec-7-enoyl-sn-glycerol 3-phosphate O-acyltransferase (n-C14:1) | 1-tetradec-7-enoyl-sn-glycerol 3-phosphate + cis-tetradec-7-enoyl-[acyl-carrier protein] (n-C14:1) -> acyl carrier protein + 1,2-ditetradec-7-enoyl-sn-glycerol 3-phosphate | cytosol | 2.3.1.51 | ERR2221137.contigs.RAST.CDS.3235 | -
DASYN141: CDP-diacylglycerol synthetase (n-C14:1) | CTP + proton + 1,2-ditetradec-7-enoyl-sn-glycerol 3-phosphate -> CDP-1,2-ditetradec-7-enoylglycerol + Diphosphate | cytosol | 2.7.7.41 | ERR2221137.contigs.RAST.CDS.1067 | -
PSSA141: Phosphatidylserine syntase (n-C14:1) | CDP-1,2-ditetradec-7-enoylglycerol + L-serine -> CMP + proton + phosphatidylserine (ditetradec-7-enoyl, n-C14:1) | cytosol | 2.7.8.8 | ERR2221137.contigs.RAST.CDS.3952 | -
PSD141: Phosphatidylserine decarboxylase (n-C14:1) | proton + phosphatidylserine (ditetradec-7-enoyl, n-C14:1) -> Carbon dioxide + phosphatidylethanolamine (ditetradec-7-enoyl, n-C14:1) | cytosol | 4.1.1.65 | ERR2221137.contigs.RAST.CDS.3951 | -
AGPAT160: 1-hexadecanoyl-sn-glycerol 3-phosphate O-acyltransferase (n-C16:0) | 1-hexadecanoyl-sn-glycerol 3-phosphate + Palmitoyl-ACP (n-C16:0ACP) -> acyl carrier protein + 1,2-dihexadecanoyl-sn-glycerol 3-phosphate | cytosol | 2.3.1.51 | ERR2221137.contigs.RAST.CDS.3235 | -
AGPAT161: 1-hexadec-7-enoyl-sn-glycerol 3-phosphate O-acyltransferase (n-C16:1) | 1-hexadec-9-enoyl-sn-glycerol 3-phosphate + cis-hexadec-9-enoyl-[acyl-carrier protein] (n-C16:1) -> acyl carrier protein + 1,2-dihexadec-9-enoyl-sn-glycerol 3-phosphate | cytosol | 2.3.1.51 | ERR2221137.contigs.RAST.CDS.3235 | -
DASYN161: CDP-diacylglycerol synthetase (n-C16:1) | CTP + proton + 1,2-dihexadec-9-enoyl-sn-glycerol 3-phosphate -> CDP-1,2-dihexadec-9-enoylglycerol + Diphosphate | cytosol | 2.7.7.41 | ERR2221137.contigs.RAST.CDS.1067 | -
PSSA161: Phosphatidylserine syntase (n-C16:1) | CDP-1,2-dihexadec-9-enoylglycerol + L-serine -> CMP + proton + phosphatidylserine (dihexadec-9-enoyl, n-C16:1) | cytosol | 2.7.8.8 | ERR2221137.contigs.RAST.CDS.3952 | -
PSD161: Phosphatidylserine decarboxylase (n-C16:1) | proton + phosphatidylserine (dihexadec-9-enoyl, n-C16:1) -> Carbon dioxide + phosphatidylethanolamine (dihexadec-9enoyl, n-C16:1) | cytosol | 4.1.1.65 | ERR2221137.contigs.RAST.CDS.3951 | -
AGPAT181: 1-octadec-7-enoyl-sn-glycerol 3-phosphate O-acyltransferase (n-C18:1) | 1-octadec-11-enoyl-sn-glycerol 3-phosphate + cis-octadec-11-enoyl-[acyl-carrier protein] (n-C18:1) -> acyl carrier protein + 1,2-dioctadec-11-enoyl-sn-glycerol 3-phosphate | cytosol | 2.3.1.51 | ERR2221137.contigs.RAST.CDS.3235 | -
DASYN181: CDP-diacylglycerol synthetase (n-C18:1) | CTP + proton + 1,2-dioctadec-11-enoyl-sn-glycerol 3-phosphate -> CDP-1,2-dioctadec-11-enoylglycerol + Diphosphate | cytosol | 2.7.7.41 | ERR2221137.contigs.RAST.CDS.1067 | -
PSSA181: Phosphatidylserine syntase (n-C18:1) | CDP-1,2-dioctadec-11-enoylglycerol + L-serine -> CMP + proton + phosphatidylserine (dioctadec-11-enoyl, n-C18:1) | cytosol | 2.7.8.8 | ERR2221137.contigs.RAST.CDS.3952 | -
PSD181: Phosphatidylserine decarboxylase (n-C18:1) | proton + phosphatidylserine (dioctadec-11-enoyl, n-C18:1) -> Carbon dioxide + phosphatidylethanolamine (dioctadec-11-enoyl, n-C18:1) | cytosol | 4.1.1.65 | ERR2221137.contigs.RAST.CDS.3951 | -
GPDDA1: Glycerophosphodiester Phosphodiesterase (Glycerophosphocholine) | sn-Glycero-3-phosphocholine + Water -> Choline + Glycerol 3-phosphate + proton | cytosol | 3.1.4.2, 3.1.4.46 | ERR2221137.contigs.RAST.CDS.1676 or ERR2221137.contigs.RAST.CDS.1849 or ERR2221137.contigs.RAST.CDS.4067 or ERR2221137.contigs.RAST.CDS.1848 or ERR2221137.contigs.RAST.CDS.3970 or ERR2221137.contigs.RAST.CDS.2532 | -
GPDDA2: Glycerophosphodiester phosphodiesterase (Glycerophosphoethanolamine) | sn-Glycero-3-phosphoethanolamine + Water -> Ethanolamine + Glycerol 3-phosphate + proton | cytosol | 3.1.4.46 | ERR2221137.contigs.RAST.CDS.1848 or ERR2221137.contigs.RAST.CDS.4067 or ERR2221137.contigs.RAST.CDS.3970 or ERR2221137.contigs.RAST.CDS.2532 or ERR2221137.contigs.RAST.CDS.1676 or ERR2221137.contigs.RAST.CDS.1849 | -
GPDDA4: Glycerophosphodiester phosphodiesterase (Glycerophosphoglycerol) | Glycerophosphoglycerol + Water -> Glycerol 3-phosphate + Glycerol + proton | cytosol | 3.1.4.46 | ERR2221137.contigs.RAST.CDS.1676 or ERR2221137.contigs.RAST.CDS.1849 or ERR2221137.contigs.RAST.CDS.4067 or ERR2221137.contigs.RAST.CDS.1848 or ERR2221137.contigs.RAST.CDS.3970 or ERR2221137.contigs.RAST.CDS.2532 | -